E. coli iJR904 (bioasp/meneco-pp): Lipopolysaccharide Biosynthesis / Recycling
Organism: an organism or community that the file does not name
16 reactions.
The model file names no subsystems; reactions are grouped by the subsystem or pathway that their identifiers have in BiGG, VMH, KEGG or MetaCyc, so a group may be only a fragment of its pathway.

1. D-glycero-D-manno-heptose 1,7-bisphosphate phosphatase (GMHEPPA)
   D-Glycero-D-manno-heptose 1,7-bisphosphate + H2O → D-Glycero-D-manno-heptose 1-phosphate + Phosphate  (cytosol)

2. D-glycero-D-manno-hepose 1-phosphate adenyltransferase (GMHEPAT), EC 2.7.7.70
   ATP C10H12N5O13P3 + D-Glycero-D-manno-heptose 1-phosphate + H+ → Diphosphate + adphep-DD  (cytosol)

3. ADP-D-glycero-D-manno-heptose epimerase (AGMHE), EC 5.1.3.20
   adphep-DD → adphep-LD  (cytosol)

4. 3-deoxy-manno-octulosonate-8-phosphatase (KDOPP), EC 3.1.3.45
   H2O + 3-Deoxy-D-manno-octulosonate 8-phosphate → Phosphate + 3-Deoxy-D-manno-2-octulosonate  (cytosol)

5. 3-deoxy-manno-octulosonate cytidylyltransferase (KDOCT2), EC 2.7.7.38
   CTP C9H12N3O14P3 + 3-Deoxy-D-manno-2-octulosonate → CMP-3-deoxy-D-manno-octulosonate + Diphosphate  (cytosol)

6. 3-deoxy-D-manno-octulosonic acid transferase (MOAT), EC 2.4.99.12
   CMP-3-deoxy-D-manno-octulosonate + 2,3,2'3'-Tetrakis(beta-hydroxymyristoyl)-D-glucosaminyl-1,6-beta-D-glucosamine 1,4'-bisphosphate → H+ + KDO-lipid IV(A) + CMP C9H12N3O8P  (cytosol)

7. 3-deoxy-D-manno-octulosonic acid transferase (MOAT2), EC 2.4.99.13
   CMP-3-deoxy-D-manno-octulosonate + KDO-lipid IV(A) → H+ + KDO(2)-lipid IV(A) + CMP C9H12N3O8P  (cytosol)

8. Endotoxin Synthesis (lauroyl transferase) (EDTXS1), EC 2.3.1.241
   Dodecanoyl-ACP (n-C12:0ACP) + KDO(2)-lipid IV(A) → ACP + KDO(2)-lipid IV(A) with laurate  (cytosol)

9. UDP-N-acetylglucosamine acyltransferase (UAGAAT), EC 2.3.1.129
   (R)-3-Hydroxytetradecanoyl-[acyl-carrier protein] + UDP-N-acetyl-D-glucosamine ⇌ UDP-3-O-(3-hydroxytetradecanoyl)-N-acetylglucosamine + ACP  (cytosol)

10. Endotoxin Synthesis (myristoyl transferase) (EDTXS2), EC 2.3.1.243
   KDO(2)-lipid IV(A) with laurate + Myristoyl-ACP (n-C14:0ACP) → KDO(2)-lipid (A) + ACP  (cytosol)

11. Endotoxin Synthesis (palmitoleoyl ACP) (EDTXS3)
   Cis-hexadec-9-enoyl-[acyl-carrier protein] (n-C16:1) + KDO(2)-lipid IV(A) → ACP + KDO(2)-lipid IV(A) with palmitoleoyl  (cytosol)

12. Endotoxin Synthesis (myristoyl transferase) (EDTXS4)
   KDO(2)-lipid IV(A) with palmitoleoyl + Myristoyl-ACP (n-C14:0ACP) → Cold adapted KDO(2)-lipid (A) + ACP  (cytosol)

13. UDP-3-O-(3-hydroxymyristoyl)glucosamine acyltransferase (U23GAAT), EC 2.3.1.191
   (R)-3-Hydroxytetradecanoyl-[acyl-carrier protein] + UDP-3-O-(3-hydroxytetradecanoyl)-D-glucosamine → H+ + UDP-2,3-bis(3-hydroxytetradecanoyl)glucosamine + ACP  (cytosol)

14. Lipid A disaccaride synthase (LPADSS), EC 2.4.1.182
   2,3-Bis(3-hydroxytetradecanoyl)-beta-D-glucosaminyl 1-phosphate + UDP-2,3-bis(3-hydroxytetradecanoyl)glucosamine → H+ + Lipid A Disaccharide + UDP C9H11N2O12P2  (cytosol)

15. Tetraacyldisaccharide 4'kinase (TDSK), EC 2.7.1.130
   ATP C10H12N5O13P3 + Lipid A Disaccharide → ADP C10H12N5O10P2 + 2,3,2'3'-Tetrakis(beta-hydroxymyristoyl)-D-glucosaminyl-1,6-beta-D-glucosamine 1,4'-bisphosphate + H+  (cytosol)

16. UDP-sugar hydrolase (USHD), EC 3.6.1.54
   H2O + UDP-2,3-bis(3-hydroxytetradecanoyl)glucosamine → 2,3-Bis(3-hydroxytetradecanoyl)-beta-D-glucosaminyl 1-phosphate + 2 H+ + UMP C9H11N2O9P  (cytosol)